iDR741 (mbglab/DR_3C_analysis): Glycerophospholipid metabolism
Organism: an organism or community that the file does not name
76 reactions and 11 genes.
The model file names no subsystems; reactions are grouped by the subsystem or pathway that their identifiers have in BiGG, VMH, KEGG or MetaCyc, so a group may be only a fragment of its pathway.

- H2O + 1-Acyl-sn-glycero-3-phosphoethanolamine hexadec-9-enoyl <-> H+ + Glycerophosphoethanolamine + hexadecenoate in the cytosol. Lysophospholipase L1 (2-acylglycerophosphoethanolamine, n-C16:1) (periplasm) (EC 3.1.1.5), encoded by DR_RS12975 and DR_RS07865.
- H2O + 2-Acyl-sn-glycero-3-phosphoethanolamine dodecanoyl <-> H+ + Glycerophosphoethanolamine + ddca in the cytosol. Lysophospholipase L2 (2-acylglycerophosphoethanolamine, n-C12:0) (EC 3.1.1.5), encoded by DR_RS12975 and DR_RS07865.
- H2O + 2-Acyl-sn-glycero-3-phosphoethanolamine (n-C16:0) <-> H+ + Palmitate + Glycerophosphoethanolamine in the cytosol. Lysophospholipase L2 (2-acylglycerophosphoethanolamine, n-C16:0) (EC 3.1.1.5), encoded by DR_RS12975 and DR_RS07865.
- H2O + 1-hexadecanoyl-sn-glycerol 3-phosphate <-> 2 H+ + Glycerol-3-phosphate + Palmitate in the cytosol. Lysophospholipase L1 (2-acylglycerophosphotidate, n-C16:0) (periplasm) (EC 3.1.1.5), encoded by DR_RS12975 and DR_RS07865.
- CDP-1,2-dioctadecanoylglycerol + Glycerol-3-phosphate <-> Phosphatidylglycerophosphate dioctadecanoyl + CMP + H+ in the cytosol. Phosphatidylglycerol synthase (n-C18:0) (EC 2.7.8.5), no gene assigned.
- H2O + Phosphatidylglycerophosphate dioctadecanoyl -> Phosphate + Phosphatidylglycerol dioctadecanoyl in the cytosol. phosphatidylglycerol phosphate phosphatase (n-C18:0) (EC 3.1.3.27), no gene assigned.
- NADP + Glycerol-3-phosphate <-> NADPH + H+ + Glycerone-phosphate in the cytosol. sn-Glycerol-3-phosphate:NADP+ 2-oxidoreductase (EC 1.1.1.94), encoded by DR_RS13495.
- NAD + Glycerol-3-phosphate <-> NADH + H+ + Glycerone-phosphate in the cytosol. sn-Glycerol-3-phosphate:NAD+ 2-oxidoreductase (EC 1.1.1.8, 1.1.1.94), encoded by DR_RS13495.
- FAD + H+ + Glycerol-3-phosphate <-> Glycerone-phosphate + FADH2 in the cytosol. sn-Glycerol-3-phosphate:(acceptor) 2-oxidoreductase (EC 1.1.5.3, 1.1.99.5), encoded by DR_RS05255.
- H2O + 2-dodecanoyl-sn-glycerol 3-phosphate <-> 2 H+ + Glycerol-3-phosphate + ddca in the cytosol. Lysophospholipase L2 (2-acylglycerophosphotidate, n-C12:0) (EC 3.1.1.5), encoded by DR_RS12975 and DR_RS07865.
- H2O + 1-dodecanoyl-sn-glycerol 3-phosphate <-> H+ + Glycerol-3-phosphate + ddca in the cytosol. Lysophospholipase L1 (2-acylglycerophosphotidate, n-C12:0) (periplasm) (EC 3.1.1.5), encoded by DR_RS12975 and DR_RS07865.
- H2O + 2-octadec-11-enoyl-sn-glycerol 3-phosphate <-> 2 H+ + Glycerol-3-phosphate + octadecenoate in the cytosol. Lysophospholipase L2 (2-acylglycerophosphotidate, n-C18:1) (EC 3.1.1.5), encoded by DR_RS12975 and DR_RS07865.
- H2O + 1-octadec-11-enoyl-sn-glycerol 3-phosphate <-> 2 H+ + Glycerol-3-phosphate + octadecenoate in the cytosol. Lysophospholipase L1 (2-acylglycerophosphotidate, n-C18:1) (periplasm) (EC 3.1.1.5), encoded by DR_RS12975 and DR_RS07865.
- H2O + 2-octadecanoyl-sn-glycerol 3-phosphate <-> 2 H+ + Glycerol-3-phosphate + ocdca in the cytosol. Lysophospholipase L2 (2-acylglycerophosphotidate, n-C18:0) (EC 3.1.1.5), encoded by DR_RS12975 and DR_RS07865.
- H2O + 1-octadecanoyl-sn-glycerol 3-phosphate <-> H+ + Glycerol-3-phosphate + ocdca in the cytosol. Lysophospholipase L1 (2-acylglycerophosphotidate, n-C18:0) (periplasm) (EC 3.1.1.5), encoded by DR_RS12975 and DR_RS07865.
- H2O + 2-hexadec-9-enoyl-sn-glycerol 3-phosphate <-> 2 H+ + Glycerol-3-phosphate + hexadecenoate in the cytosol. Lysophospholipase L2 (2-acylglycerophosphotidate, n-C16:1) (EC 3.1.1.5), encoded by DR_RS12975 and DR_RS07865.
- Glycerol-3-phosphate + Dodecanoyl-ACP -> ACP + 1-dodecanoyl-sn-glycerol 3-phosphate in the cytosol. glycerol-3-phosphate acyltransferase (C12:0) (EC 2.3.1.15), encoded by DR_RS09950.
- H2O + 2-hexadecanoyl-sn-glycerol 3-phosphate <-> 2 H+ + Glycerol-3-phosphate + Palmitate in the cytosol. Lysophospholipase L2 (2-acylglycerophosphotidate, n-C16:0) (EC 3.1.1.5), encoded by DR_RS12975 and DR_RS07865.
- H2O + 2-tetradecanoyl-sn-glycerol 3-phosphate <-> 2 H+ + Glycerol-3-phosphate + Myristic acid in the cytosol. Lysophospholipase L2 (2-acylglycerophosphotidate, n-C14:0) (EC 3.1.1.5), encoded by DR_RS12975 and DR_RS07865.
- H2O + Glycerophosphoserine <-> L-Serine + H+ + Glycerol-3-phosphate in the cytosol. Glycerophosphodiester phosphodiesterase (Glycerophosphoserine) (EC 3.1.4.46), encoded by DR_RS02795 and DR_RS10690.
- CDP-1,2-dioctadec-11-enoylglycerol + L-Serine -> 2 H+ + phosphatidylserine dioctadec-11-enoyl + CMP in the cytosol. Phosphatidylserine syntase (n-C18:1) (EC 2.7.8.8), no gene assigned.
- 2 H+ + phosphatidylserine dioctadec-11-enoyl -> CO2 + phosphatidylethanolamine dioctadec-11-enoyl in the cytosol. Phosphatidylserine decarboxylase (n-C18:1) (EC 4.1.1.65), encoded by DR_RS08045.
- 2 H+ + Glycerol-3-phosphate + Tetradecenoyl-ACP -> ACP + 1-tetradec-7-enoyl-sn-glycerol 3-phosphate in the cytosol. glycerol-3-phosphate acyltransferase (C14:1) (EC 2.3.1.15), encoded by DR_RS09950.
- H2O + 1-tetradec-7-enoyl-sn-glycerol 3-phosphate -> 2 H+ + Glycerol-3-phosphate + tetradecenoate in the cytosol. Lysophospholipase L1 (2-acylglycerophosphotidate, n-C14:1) (periplasm) (EC 3.1.1.5), encoded by DR_RS12975 and DR_RS07865.
- 2 H+ + Glycerol-3-phosphate + Palmitoyl-ACP -> ACP + 1-hexadecanoyl-sn-glycerol 3-phosphate in the cytosol. glycerol-3-phosphate acyltransferase (C16:0) (EC 2.3.1.15), encoded by DR_RS09950.
- H2O + 1-hexadec-9-enoyl-sn-glycerol 3-phosphate <-> 2 H+ + Glycerol-3-phosphate + hexadecenoate in the cytosol. Lysophospholipase L1 (2-acylglycerophosphotidate, n-C16:1) (periplasm) (EC 3.1.1.5), encoded by DR_RS12975 and DR_RS07865.
- H2O + 1-tetradecanoyl-sn-glycerol 3-phosphate <-> H+ + Glycerol-3-phosphate + Myristic acid in the cytosol. Lysophospholipase L1 (2-acylglycerophosphotidate, n-C14:0) (periplasm) (EC 3.1.1.5), encoded by DR_RS12975 and DR_RS07865.
- H2O + 2-Acyl-sn-glycero-3-phosphoethanolamine tetradecanoyl <-> H+ + Glycerophosphoethanolamine + Myristic acid in the cytosol. Lysophospholipase L2 (2-acylglycerophosphoethanolamine, n-C14:0) (EC 3.1.1.5), encoded by DR_RS12975 and DR_RS07865.
- H2O + 2-Acyl-sn-glycero-3-phosphoethanolamine octadec-11-enoyl <-> H+ + Glycerophosphoethanolamine + octadecenoate in the cytosol. Lysophospholipase L2 (2-acylglycerophosphoethanolamine, n-C18:1) (EC 3.1.1.5), encoded by DR_RS12975 and DR_RS07865.
- H2O + 2-Acyl-sn-glycero-3-phosphoethanolamine (n-C18:0) <-> H+ + Glycerophosphoethanolamine + ocdca in the cytosol. Lysophospholipase L2 (2-acylglycerophosphoethanolamine, n-C18:0) (EC 3.1.1.5), encoded by DR_RS12975 and DR_RS07865.
- H2O + 1-Acyl-sn-glycero-3-phosphoethanolamine tetradecanoyl <-> H+ + Glycerophosphoethanolamine + Myristic acid in the cytosol. Lysophospholipase L1 (2-acylglycerophosphoethanolamine, n-C14:0) (periplasm) (EC 3.1.1.5), encoded by DR_RS12975 and DR_RS07865.
- H2O + 1-Acyl-sn-glycero-3-phosphoethanolamine dodecanoyl <-> H+ + Glycerophosphoethanolamine + ddca in the cytosol. Lysophospholipase L1 (2-acylglycerophosphoethanolamine, n-C12:0) (periplasm) (EC 3.1.1.5), encoded by DR_RS12975 and DR_RS07865.
- H2O + Glycerophosphoethanolamine -> H+ + Glycerol-3-phosphate + Aminoethanol in the cytosol. sn-Glycero-3-phosphoethanolamine glycerophosphohydrolase (EC 3.1.4.46, 3.1.4.2), encoded by DR_RS02795 and DR_RS10690.
- H2O + 1-Acyl-sn-glycero-3-phosphoethanolamine hexadecanoyl <-> H+ + Palmitate + Glycerophosphoethanolamine in the cytosol. Lysophospholipase L1 (2-acylglycerophosphoethanolamine, n-C16:0) (periplasm) (EC 3.1.1.5), encoded by DR_RS12975 and DR_RS07865.
- H2O + 1-Acyl-sn-glycero-3-phosphoglycerol hexadecanoyl <-> H+ + Palmitate + Glycerophosphoglycerol in the cytosol. Lysophospholipase L1 (2-acylglycerophosphoglycerol, n-C16:0) (periplasm) (EC 3.1.1.5), encoded by DR_RS12975 and DR_RS07865.
- H2O + 2-Acyl-sn-glycero-3-phosphoglycerol hexadecanoyl <-> H+ + Palmitate + Glycerophosphoglycerol in the cytosol. Lysophospholipase L2 (2-acylglycerophosphoglycerol, n-C16:0) (EC 3.1.1.5), encoded by DR_RS12975 and DR_RS07865.
- H2O + Glycerophosphoglycerol -> H+ + Glycerol-3-phosphate + Glycerol in the cytosol. Glycerophosphodiester phosphodiesterase (Glycerophosphoglycerol) (EC 3.1.4.46), encoded by DR_RS02795 and DR_RS10690.
- H2O + 1-Acyl-sn-glycero-3-phosphoglycerol hexadec-9-enoyl <-> H+ + Glycerophosphoglycerol + hexadecenoate in the cytosol. Lysophospholipase L1 (2-acylglycerophosphoglycerol, n-C16:1) (periplasm) (EC 3.1.1.5), encoded by DR_RS12975 and DR_RS07865.
- H2O + 2-Acyl-sn-glycero-3-phosphoglycerol dodecanoyl <-> H+ + ddca + Glycerophosphoglycerol in the cytosol. Lysophospholipase L2 (2-acylglycerophosphoglycerol, n-C12:0) (EC 3.1.1.5), encoded by DR_RS12975 and DR_RS07865.
- H2O + 1-Acyl-sn-glycero-3-phosphoglycerol dodecanoyl <-> H+ + ddca + Glycerophosphoglycerol in the cytosol. Lysophospholipase L1 (2-acylglycerophosphoglycerol, n-C12:0) (periplasm) (EC 3.1.1.5), encoded by DR_RS12975 and DR_RS07865.
- H2O + 1-Acyl-sn-glycero-3-phosphoglycerol octadecanoyl <-> H+ + ocdca + Glycerophosphoglycerol in the cytosol. Lysophospholipase L1 (2-acylglycerophosphoglycerol, n-C18:0) (periplasm) (EC 3.1.1.5), encoded by DR_RS12975 and DR_RS07865.
- H2O + 2-Acyl-sn-glycero-3-phosphoglycerol octadecanoyl <-> H+ + ocdca + Glycerophosphoglycerol in the cytosol. Lysophospholipase L2 (2-acylglycerophosphoglycerol, n-C18:0) (EC 3.1.1.5), encoded by DR_RS12975 and DR_RS07865.
- H2O + 1-Acyl-sn-glycero-3-phosphoglycerol tetradec-7-enoyl <-> H+ + Glycerophosphoglycerol + tetradecenoate in the cytosol. Lysophospholipase L1 (2-acylglycerophosphoglycerol, n-C14:1) (periplasm) (EC 3.1.1.5), encoded by DR_RS12975 and DR_RS07865.
- H2O + 2-Acyl-sn-glycero-3-phosphoglycerol tetradecanoyl <-> H+ + Glycerophosphoglycerol + Myristic acid in the cytosol. Lysophospholipase L2 (2-acylglycerophosphoglycerol, n-C14:0) (EC 3.1.1.5), encoded by DR_RS12975 and DR_RS07865.
- H2O + 2-Acyl-sn-glycero-3-phosphoglycerol octadec-11-enoyl <-> H+ + Glycerophosphoglycerol + octadecenoate in the cytosol. Lysophospholipase L2 (2-acylglycerophosphoglycerol, n-C18:1) (EC 3.1.1.5), encoded by DR_RS12975 and DR_RS07865.
- H2O + 1-Acyl-sn-glycero-3-phosphoglycerol tetradecanoyl <-> H+ + Glycerophosphoglycerol + Myristic acid in the cytosol. Lysophospholipase L1 (2-acylglycerophosphoglycerol, n-C14:0) (periplasm) (EC 3.1.1.5), encoded by DR_RS12975 and DR_RS07865.
- H2O + 1-Acyl-sn-glycero-3-phosphoglycerol octadec-11-enoyl <-> H+ + Glycerophosphoglycerol + octadecenoate in the cytosol. Lysophospholipase L1 (2-acylglycerophosphoglycerol, n-C18:1) (periplasm) (EC 3.1.1.5), encoded by DR_RS12975 and DR_RS07865.
- H2O + 2-Acyl-sn-glycero-3-phosphoglycerol hexadec-9-enoyl <-> H+ + Glycerophosphoglycerol + hexadecenoate in the cytosol. Lysophospholipase L2 (2-acylglycerophosphoglycerol, n-C16:1) (EC 3.1.1.5), encoded by DR_RS12975 and DR_RS07865.
- H2O + 2-Acyl-sn-glycero-3-phosphoethanolamine hexadec-9-enoyl <-> H+ + Glycerophosphoethanolamine + hexadecenoate in the cytosol. Lysophospholipase L2 (2-acylglycerophosphoethanolamine, n-C16:1) (EC 3.1.1.5), encoded by DR_RS12975 and DR_RS07865.
- H2O + 1-Acyl-sn-glycero-3-phosphoethanolamine tetradec-7-enoyl <-> H+ + Glycerophosphoethanolamine + tetradecenoate in the cytosol. Lysophospholipase L1 (2-acylglycerophosphoethanolamine, n-C14:1) (periplasm) (EC 3.1.1.5), encoded by DR_RS12975 and DR_RS07865.
- H+ + Myristoyl-ACP + 1-tetradecanoyl-sn-glycerol 3-phosphate -> ACP + 1,2-ditetradecanoyl-sn-glycerol 3-phosphate in the cytosol. 1-tetradecanoyl-sn-glycerol 3-phosphate O-acyltransferase (n-C14:0) (EC 2.3.1.51), encoded by DR_RS13315.
- CTP + 1,2-ditetradecanoyl-sn-glycerol 3-phosphate -> PPi + H+ + CDP-1,2-ditetradecanoylglycerol in the cytosol. CDP-diacylglycerol synthetase (n-C14:0) (EC 2.7.7.41), encoded by DR_RS07725.
- ATP + 1,2-Diacyl-sn-glycerol ditetradec-7-enoyl -> ADP + 1,2-ditetradec-7-enoyl-sn-glycerol 3-phosphate in the cytosol. diacylglycerol kinase (n-C14:1) (EC 2.7.1.107), encoded by DR_RS10735.
- CTP + 1,2-ditetradec-7-enoyl-sn-glycerol 3-phosphate -> PPi + H+ + CDP-1,2-ditetradec-7-enoylglycerol in the cytosol. CDP-diacylglycerol synthetase (n-C14:1) (EC 2.7.7.41), encoded by DR_RS07725.
- 2 H+ + phosphatidylserine ditetradecanoyl -> CO2 + phosphatidylethanolamine ditetradecanoyl in the cytosol. Phosphatidylserine decarboxylase (n-C14:0) (EC 4.1.1.65), encoded by DR_RS08045.
- 2 H+ + phosphatidylserine dioctadecanoyl -> CO2 + phosphatidylethanolamine dioctadecanoyl in the cytosol. Phosphatidylserine decarboxylase (n-C18:0) (EC 4.1.1.65), encoded by DR_RS08045.
- H2O + Glycerophosphocholine -> H+ + Glycerol-3-phosphate + Choline in the cytosol. sn-Glycero-3-phosphocholine glycerophosphohydrolase (EC 3.1.4.46, 3.1.4.2), encoded by DR_RS02795 and DR_RS10690.
- ATP + 1,2-Diacyl-sn-glycerol dioctadec-11-enoyl <-> ADP + 1,2-dioctadec-11-enoyl-sn-glycerol 3-phosphate in the cytosol. diacylglycerol kinase (n-C18:1) (EC 2.7.1.107), encoded by DR_RS10735.
- CTP + 1,2-dioctadec-11-enoyl-sn-glycerol 3-phosphate -> PPi + H+ + CDP-1,2-dioctadec-11-enoylglycerol in the cytosol. CDP-diacylglycerol synthetase (n-C18:1) (EC 2.7.7.41), encoded by DR_RS07725.
- ATP + 1,2-Diacyl-sn-glycerol dihexadecanoyl -> ADP + 1,2-dihexadecanoyl-sn-glycerol 3-phosphate in the cytosol. diacylglycerol kinase (n-C16:0) (EC 2.7.1.107), encoded by DR_RS10735.
- CTP + 1,2-dihexadecanoyl-sn-glycerol 3-phosphate -> PPi + H+ + CDP-1,2-dihexadecanoylglycerol in the cytosol. CDP-diacylglycerol synthetase (n-C16:0) (EC 2.7.7.41), encoded by DR_RS07725.
- 2 H+ + phosphatidylserine didodecanoyl -> CO2 + phosphatidylethanolamine didodecanoyl in the cytosol. Phosphatidylserine decarboxylase (n-C12:0) (EC 4.1.1.65), encoded by DR_RS08045.
- 2 H+ + phosphatidylserine dihexadec-9-enoyl -> CO2 + phosphatidylethanolamine dihexadec-9enoyl in the cytosol. Phosphatidylserine decarboxylase (n-C16:1) (EC 4.1.1.65), encoded by DR_RS08045.
- H2O + 2-Acyl-sn-glycero-3-phosphoglycerol tetradec-7-enoyl -> H+ + Glycerophosphoglycerol + tetradecenoate in the cytosol. Lysophospholipase L2 (2-acylglycerophosphoglycerol, n-C14:1) (EC 3.1.1.5), encoded by DR_RS12975 and DR_RS07865.
- ATP + 1,2-Diacyl-sn-glycerol dioctadecanoyl <-> ADP + 1,2-dioctadecanoyl-sn-glycerol 3-phosphate in the cytosol. diacylglycerol kinase (n-C18:0) (EC 2.7.1.107), encoded by DR_RS10735.
- CTP + 1,2-dioctadecanoyl-sn-glycerol 3-phosphate -> PPi + H+ + CDP-1,2-dioctadecanoylglycerol in the cytosol. CDP-diacylglycerol synthetase (n-C18:0) (EC 2.7.7.41), encoded by DR_RS07725.
- H+ + Octadecenoyl-ACP + 1-octadec-11-enoyl-sn-glycerol 3-phosphate -> ACP + 1,2-dioctadec-11-enoyl-sn-glycerol 3-phosphate in the cytosol. 1-octadec-7-enoyl-sn-glycerol 3-phosphate O-acyltransferase (n-C18:1) (EC 2.3.1.51), encoded by DR_RS13315.
- 2 H+ + phosphatidylserine dihexadecanoyl -> CO2 + phosphatidylethanolamine dihexadecanoyl in the cytosol. Phosphatidylserine decarboxylase (n-C16:0) (EC 4.1.1.65), encoded by DR_RS08045.
- H2O + 2-Acyl-sn-glycero-3-phosphoethanolamine tetradec-7-enoyl -> H+ + Glycerophosphoethanolamine + tetradecenoate in the cytosol. Lysophospholipase L2 (2-acylglycerophosphoethanolamine, n-C14:1) (EC 3.1.1.5), encoded by DR_RS12975 and DR_RS07865.
- 2 H+ + phosphatidylserine ditetradec-7-enoyl -> CO2 + phosphatidylethanolamine ditetradec-7-enoyl in the cytosol. Phosphatidylserine decarboxylase (n-C14:1) (EC 4.1.1.65), encoded by DR_RS08045.
- H2O + 2-tetradec-7-enoyl-sn-glycerol 3-phosphate -> 2 H+ + Glycerol-3-phosphate + tetradecenoate in the cytosol. Lysophospholipase L2 (2-acylglycerophosphotidate, n-C14:1) (EC 3.1.1.5), encoded by DR_RS12975 and DR_RS07865.
- ATP + 1,2-Diacyl-sn-glycerol didodecanoyl -> ADP + 1,2-didodecanoyl-sn-glycerol 3-phosphate in the cytosol. diacylglycerol kinase (n-C12:0) (EC 2.7.1.107), encoded by DR_RS10735.
- CTP + 1,2-didodecanoyl-sn-glycerol 3-phosphate -> PPi + H+ + CDP-1,2-didodecanoylglycerol in the cytosol. CDP-diacylglycerol synthetase (n-C12:0) (EC 2.7.7.41), encoded by DR_RS07725.
- ATP + 1,2-Diacyl-sn-glycerol ditetradecanoyl -> ADP + 1,2-ditetradecanoyl-sn-glycerol 3-phosphate in the cytosol. diacylglycerol kinase (n-C14:0) (EC 2.7.1.107), encoded by DR_RS10735.
- ATP + 1,2-Diacyl-sn-glycerol dihexadec-9-enoyl -> ADP + 1,2-dihexadec-9-enoyl-sn-glycerol 3-phosphate in the cytosol. diacylglycerol kinase (n-C16:1) (EC 2.7.1.107), encoded by DR_RS10735.
- CTP + 1,2-dihexadec-9-enoyl-sn-glycerol 3-phosphate -> PPi + H+ + CDP-1,2-dihexadec-9-enoylglycerol in the cytosol. CDP-diacylglycerol synthetase (n-C16:1) (EC 2.7.7.41), encoded by DR_RS07725.

Genes: DR_RS13495, DR_RS05255, DR_RS12975, DR_RS07865, DR_RS13315, DR_RS10735, DR_RS07725, DR_RS02795, DR_RS10690, DR_RS08045, DR_RS09950